One subsystem of SRR9220275.asm1 (Gibbons-Lab/2021_microbiome_course_data), a genome-scale metabolic model of an organism or community that the file does not name: 11 reactions and 11 genes.
The model file names no subsystems; reactions are grouped by the subsystem or pathway that their identifiers have in BiGG, VMH, KEGG or MetaCyc, so a group may be only a fragment of its pathway.

1. Alkaline phosphatase  Dihydroneopterin, EC 3.1.3.1
   2-Amino-4-hydroxy-6-(erythro-1,2,3-trihydroxypropyl)dihydropteridine triphosphate + 3 H2O -> Dihydroneopterin + 2 H+ + 3 Phosphate  (cytosol)
   Genes: k141_38_4

2. Folate reductase, EC 1.5.1.3
   Folate + Nicotinamide adenine dinucleotide phosphate - reduced + H+ -> 7,8-Dihydrofolate + Nicotinamide adenine dinucleotide phosphate  (cytosol)
   Genes: k141_69_46 or k141_81_75

3. Formate-tetrahydrofolate ligase, EC 6.3.4.3
   ATP + Formate + 5,6,7,8-Tetrahydrofolate -> 10-Formyltetrahydrofolate + ADP + Phosphate  (cytosol)
   Genes: k141_39_234 or k141_8_29

4. Methenyltetrahydrofolate cyclohydrolase, EC 1.5.1.15, 3.5.4.9
   H2O + 5,10-Methenyltetrahydrofolate <-> 10-Formyltetrahydrofolate + H+  (cytosol)
   Genes: k141_39_234 or k141_8_29

5. Glycolaldehyde dehydrogenase, EC 1.2.1.21
   Glycolaldehyde + H2O + Nicotinamide adenine dinucleotide -> Glycolate + 2 H+ + Nicotinamide adenine dinucleotide - reduced  (cytosol)
   Genes: k141_43_72 or k141_66_4

6. Glycine Cleavage System, EC 1.4.4.2, 1.8.1.4, 2.1.2.10
   Glycine + Nicotinamide adenine dinucleotide + 5,6,7,8-Tetrahydrofolate -> CO2 + 5,10-Methylenetetrahydrofolate + Nicotinamide adenine dinucleotide - reduced + Ammonium  (cytosol)
   Genes: k141_70_53

7. Methylenetetrahydrofolate dehydrogenase (NADP), EC 1.5.1.5
   5,10-Methylenetetrahydrofolate + Nicotinamide adenine dinucleotide phosphate <-> 5,10-Methenyltetrahydrofolate + Nicotinamide adenine dinucleotide phosphate - reduced  (cytosol)
   Genes: k141_39_234 or k141_8_29

8. Methenyltetrahydrofolate cyclohydrolase, EC 1.5.1.15, 3.5.4.9
   H2O + 5,10-Methenyltetrahydrofolate -> 10-Formyltetrahydrofolate + H+  (cytosol)
   Genes: k141_39_234

9. Tetrahydrofolate aminomethyltransferase, EC 2.1.2.10
   H2O + 5,10-Methenyltetrahydrofolate -> 5-Formyltetrahydrofolate + H+  (cytosol)
   Genes: k141_64_24

10. 5 formethyltetrahydrofolate cyclo ligase, EC 6.3.3.2
   5-Formyltetrahydrofolate + ATP -> ADP + 5,10-Methenyltetrahydrofolate + Phosphate  (cytosol)
   Genes: k141_71_40

11. Methylenetetrahydrofolate dehydrogenase  NAD, EC 1.5.1.15
   5,10-Methylenetetrahydrofolate + Nicotinamide adenine dinucleotide -> 5,10-Methenyltetrahydrofolate + Nicotinamide adenine dinucleotide - reduced  (cytosol)
   Genes: k141_39_234 or k141_82_38

Subsystem: Folate Metabolism